Pathway: Biosynthesis of secondary metabolites - Amycolatopsis sp. FBCC-B4732 (part 3 of 3)
KEGG pathway aprt01110
Organism: Amycolatopsis sp. FBCC-B4732 (Prokaryotes > Bacteria > Actinomycetota > Amycolatopsis)
The steps and any description are KEGG's general ones. This genome's genes are matched to them by orthology.
Only part of this genome's gene assignments is listed here.

Further reactions
* L-Ornithine <=> L-Glutamate 5-semialdehyde. L-Ornithine + 2-Oxoglutarate <=> L-Glutamate 5-semialdehyde + L-Glutamate (R00667, EC 2.6.1.13). Catalysed by ornithine--oxo-acid transaminase: rocD (MUY14_22960).
* N-Acetyl-L-glutamate 5-semialdehyde <=> N-Acetyl-L-glutamate 5-phosphate. N-Acetyl-L-glutamate 5-semialdehyde + Orthophosphate + NADP+ <=> N-Acetyl-L-glutamate 5-phosphate + NADPH + H+ (R03443, EC 1.2.1.38). Catalysed by N-acetyl-gamma-glutamyl-phosphate reductase: argC (MUY14_05670).
* S-Adenosylmethioninamine + Putrescine <=> Spermidine. S-Adenosylmethioninamine + Putrescine <=> 5'-Methylthioadenosine + Spermidine (R01920, EC 2.5.1.16). Catalysed by spermidine synthase: MUY14_11845.
* sn-Glycerol 3-phosphate <=> Glycerone phosphate. sn-Glycerol 3-phosphate + NAD+ <=> Glycerone phosphate + NADH + H+ (R00842, EC 1.1.1.94). Catalysed by glycerol-3-phosphate dehydrogenase (NAD(P)+): MUY14_27800.
* sn-Glycerol 3-phosphate <=> Glycerone phosphate. sn-Glycerol 3-phosphate + NADP+ <=> Glycerone phosphate + NADPH + H+ (R00844, EC 1.1.1.94). Catalysed by glycerol-3-phosphate dehydrogenase (NAD(P)+): MUY14_27800.
* D-Ribulose 5-phosphate <=> D-Xylulose 5-phosphate (R01529, EC 5.1.3.1). Catalysed by ribulose-phosphate 3-epimerase: rpe (MUY14_22380).
* 2-Polyprenyl-6-methoxy-1,4-benzoquinone <=> 2-Polyprenyl-3-methyl-6-methoxy-1,4-benzoquinone. 2-Polyprenyl-6-methoxy-1,4-benzoquinone + S-Adenosyl-L-methionine <=> 2-Polyprenyl-3-methyl-6-methoxy-1,4-benzoquinone + S-Adenosyl-L-homocysteine (R08774). Catalysed by demethylmenaquinone methyltransferase / 2-methoxy-6-polyprenyl-1,4-benzoquinol methylase: MUY14_34000.
* D-Fructose 6-phosphate <=> D-Fructose 1,6-bisphosphate. ATP + D-Fructose 6-phosphate <=> ADP + D-Fructose 1,6-bisphosphate (R00756, EC 2.7.1.11). Catalysed by ATP-dependent phosphofructokinase / diphosphate-dependent phosphofructokinase: MUY14_24155.
* D-Fructose 1,6-bisphosphate <=> Glycerone phosphate + D-Glyceraldehyde 3-phosphate (R01068, EC 4.1.2.13). Catalysed by fructose-bisphosphate aldolase, class II: fbaA (MUY14_20750), MUY14_29505, fbaA (MUY14_38025); fructose-bisphosphate aldolase, class I: MUY14_08230.
* D-Glyceraldehyde 3-phosphate <=> Glycerone phosphate (R01015, EC 5.3.1.1). Catalysed by triosephosphate isomerase (TIM): tpiA (MUY14_22235).
* D-Glyceraldehyde 3-phosphate <=> 3-Phospho-D-glyceroyl phosphate. D-Glyceraldehyde 3-phosphate + Orthophosphate + NAD+ <=> 3-Phospho-D-glyceroyl phosphate + NADH + H+ (R01061, EC 1.2.1.12). Catalysed by glyceraldehyde 3-phosphate dehydrogenase (phosphorylating): gap (MUY14_08620), gap (MUY14_22245).
* D-Glyceraldehyde 3-phosphate + D-Fructose 6-phosphate <=> D-Erythrose 4-phosphate + D-Xylulose 5-phosphate. D-Fructose 6-phosphate + D-Glyceraldehyde 3-phosphate <=> D-Erythrose 4-phosphate + D-Xylulose 5-phosphate (R01067, EC 2.2.1.1). Catalysed by transketolase: tkt (MUY14_22180).
* D-Glyceraldehyde 3-phosphate + Sedoheptulose 7-phosphate <=> D-Xylulose 5-phosphate + D-Ribose 5-phosphate. Sedoheptulose 7-phosphate + D-Glyceraldehyde 3-phosphate <=> D-Ribose 5-phosphate + D-Xylulose 5-phosphate (R01641, EC 2.2.1.1). Catalysed by transketolase: tkt.
* D-Glyceraldehyde 3-phosphate + Sedoheptulose 7-phosphate <=> D-Erythrose 4-phosphate + D-Fructose 6-phosphate. Sedoheptulose 7-phosphate + D-Glyceraldehyde 3-phosphate <=> D-Erythrose 4-phosphate + D-Fructose 6-phosphate (R08575, EC 2.2.1.2). Catalysed by transaldolase: tal (MUY14_22185).
* D-Fructose 6-phosphate <=> D-Fructose 1,6-bisphosphate. D-Fructose 1,6-bisphosphate + H2O <=> D-Fructose 6-phosphate + Orthophosphate (R00762, EC 3.1.3.11). Catalysed by fructose-1,6-bisphosphatase II: glpX (MUY14_43980).
* D-Fructose 6-phosphate <=> D-Fructose 1,6-bisphosphate. Diphosphate + D-Fructose 6-phosphate <=> Orthophosphate + D-Fructose 1,6-bisphosphate (R00764, EC 2.7.1.90). Catalysed by ATP-dependent phosphofructokinase / diphosphate-dependent phosphofructokinase: MUY14_24155.
* 2-Oxoadipate <=> Glutaryl-CoA. 2-Oxoadipate + CoA + NAD+ <=> Glutaryl-CoA + CO2 + NADH + H+ (R01933, EC 1.2.1.-). Catalysed by dihydrolipoyl dehydrogenase: lpdA.
* Glutaryl-CoA <=> Crotonoyl-CoA. Glutaryl-CoA + Electron-transferring flavoprotein <=> Crotonoyl-CoA + Reduced electron-transferring flavoprotein + CO2 (R02488, EC 1.3.8.6). Catalysed by glutaryl-CoA dehydrogenase: MUY14_04260, MUY14_25125.
* Indole <=> L-Tryptophan. L-Serine + Indole <=> L-Tryptophan + H2O (R00674, EC 4.2.1.20). Catalysed by tryptophan synthase alpha chain: trpA; tryptophan synthase beta chain: trpB; tryptophan synthase beta chain: MUY14_01550, MUY14_10560.
* S-Adenosyl-L-methionine <=> S-Adenosylmethioninamine. S-Adenosyl-L-methionine + H+ <=> S-Adenosylmethioninamine + CO2 (R00178, EC 4.1.1.50). Catalysed by S-adenosylmethionine decarboxylase: speD (MUY14_11840).
* L-Arginine <=> Urea + L-Ornithine. L-Arginine + H2O <=> L-Ornithine + Urea (R00551, EC 3.5.3.1). Catalysed by arginase: MUY14_01545, MUY14_27650.
* Urea <=> Urea-1-carboxylate. ATP + Urea + HCO3- <=> ADP + Orthophosphate + Urea-1-carboxylate (R00774, EC 6.3.4.6). Catalysed by urea/guanidine carboxylase: uca (MUY14_23200).
* Urea-1-carboxylate <=> CO2. Urea-1-carboxylate + H2O <=> 2 CO2 + 2 Ammonia (R00005, EC 3.5.1.54). Catalysed by allophanate hydrolase: MUY14_23205.
* L-Arginine <=> L-Citrulline. L-Arginine + H2O <=> L-Citrulline + Ammonia (R00552, EC 3.5.3.6). Catalysed by arginine deiminase: MUY14_35910.
* Propanoyl-CoA <=> (S)-Methylmalonyl-CoA. ATP + Propanoyl-CoA + HCO3- <=> ADP + Orthophosphate + (S)-Methylmalonyl-CoA (R01859, EC 6.4.1.3). Catalysed by propionyl-CoA carboxylase beta subunit: MUY14_18645; acetyl-CoA/propionyl-CoA/long-chain acyl-CoA carboxylase, biotin carboxylase, biotin carboxyl carrier protein: MUY14_32130; propionyl-CoA/long-chain acyl-CoA carboxylase carboxyl transferase subunit: MUY14_32075; acyl-CoA carboxylase epsilon subunit: MUY14_32080.
* Prephenate <=> 3-(4-Hydroxyphenyl)pyruvate. Prephenate + NAD+ <=> 3-(4-Hydroxyphenyl)pyruvate + CO2 + NADH + H+ (R01728, EC 1.3.1.12). Catalysed by prephenate dehydrogenase: MUY14_34970.
* Isocitrate <=> Oxalosuccinate. Isocitrate + NADP+ <=> Oxalosuccinate + NADPH + H+ (R01899, EC 1.1.1.42). Catalysed by isocitrate dehydrogenase: MUY14_32640.
* Oxalosuccinate <=> 2-Oxoglutarate. Oxalosuccinate <=> 2-Oxoglutarate + CO2 (R00268, EC 1.1.1.42). Catalysed by isocitrate dehydrogenase: MUY14_32640.
* (S)-Malate <=> Fumarate. (S)-Malate <=> Fumarate + H2O (R01082, EC 4.2.1.2). Catalysed by fumarate hydratase, class I: MUY14_23565; fumarate hydratase, class II: MUY14_43960.
* alpha-D-Glucose 6-phosphate <=> beta-D-Glucose 6-phosphate (R02739, EC 5.3.1.9). Catalysed by glucose-6-phosphate isomerase: MUY14_22190.
* beta-D-Glucose 6-phosphate <=> D-Glucono-1,5-lactone 6-phosphate. beta-D-Glucose 6-phosphate + NADP+ <=> D-Glucono-1,5-lactone 6-phosphate + NADPH + H+ (R02736, EC 1.1.1.363, 1.1.1.49). Catalysed by glucose-6-phosphate 1-dehydrogenase: MUY14_07725, zwf (MUY14_22195).
* D-Glucono-1,5-lactone 6-phosphate <=> 6-Phospho-D-gluconate. D-Glucono-1,5-lactone 6-phosphate + H2O <=> 6-Phospho-D-gluconate (R02035, EC 3.1.1.31). Catalysed by 6-phosphogluconolactonase: pgl (MUY14_22205).
* 6-Phospho-D-gluconate <=> D-Ribulose 5-phosphate. 6-Phospho-D-gluconate + NADP+ <=> D-Ribulose 5-phosphate + CO2 + NADPH + H+ (R01528, EC 1.1.1.44). Catalysed by 6-phosphogluconate dehydrogenase: gndA (MUY14_34625), gnd (MUY14_36700).
* 6-Phospho-D-gluconate <=> D-Ribulose 5-phosphate. 6-Phospho-D-gluconate + NAD+ <=> D-Ribulose 5-phosphate + CO2 + NADH + H+ (R10221, EC 1.1.1.343). Catalysed by 6-phosphogluconate dehydrogenase: gndA, gnd.
* beta-D-Glucose 6-phosphate <=> D-Glucono-1,5-lactone 6-phosphate. beta-D-Glucose 6-phosphate + NAD+ <=> D-Glucono-1,5-lactone 6-phosphate + NADH + H+ (R10907, EC 1.1.1.363). Catalysed by glucose-6-phosphate 1-dehydrogenase: MUY14_07725, zwf.
* alpha-D-Glucose 6-phosphate <=> beta-D-Fructose 6-phosphate (R02740, EC 5.3.1.9). Catalysed by glucose-6-phosphate isomerase: MUY14_22190.
* alpha-D-Glucose 6-phosphate <=> D-Fructose 6-phosphate (R13199, EC 5.3.1.9). Catalysed by glucose-6-phosphate isomerase: MUY14_22190.
* D-Glucose 6-phosphate <=> D-Glucose. ATP + D-Glucose <=> ADP + D-Glucose 6-phosphate (R00299, EC 2.7.1.2). Catalysed by glucokinase: MUY14_01340, MUY14_24200.
* D-Glucono-1,5-lactone <=> D-Gluconic acid. D-Glucono-1,5-lactone + H2O <=> D-Gluconic acid (R01519, EC 3.1.1.17). Catalysed by gluconolactonase: MUY14_27475.
* D-Glucose 6-phosphate <=> D-Fructose 6-phosphate (R00771, EC 5.3.1.9). Catalysed by glucose-6-phosphate isomerase: MUY14_22190.
* D-Glucose 6-phosphate <=> 1D-myo-Inositol 3-phosphate (R07324, EC 5.5.1.4). Catalysed by myo-inositol-1-phosphate synthase: MUY14_02950, MUY14_37145.
* 1D-myo-Inositol 3-phosphate <=> myo-Inositol. 1D-myo-Inositol 3-phosphate + H2O <=> myo-Inositol + Orthophosphate (R01187, EC 3.1.3.25). Catalysed by myo-inositol-1(or 4)-monophosphatase: MUY14_11225, MUY14_23360, MUY14_34025, MUY14_39845, MUY14_42055.
* myo-Inositol <=> 2,4,6/3,5-Pentahydroxycyclohexanone. myo-Inositol + NAD+ <=> 2,4,6/3,5-Pentahydroxycyclohexanone + NADH + H+ (R01183, EC 1.1.1.18). Catalysed by myo-inositol 2-dehydrogenase / D-chiro-inositol 1-dehydrogenase: MUY14_27040.
* Starch <=> D-Glucose 1-phosphate. Starch + Orthophosphate <=> Amylose + D-Glucose 1-phosphate (R02111, EC 2.4.1.1). Catalysed by glycogen phosphorylase: glgP (MUY14_28490); 4-alpha-glucanotransferase: malQ (MUY14_23425).
* Starch <=> Maltose + Dextrin. Starch <=> Dextrin + Maltose (R02112, EC 3.2.1.1). Catalysed by maltose alpha-D-glucosyltransferase / alpha-amylase: treS (MUY14_23395).
* Maltodextrin <=> Maltose. Maltodextrin + H2O <=> Maltose (R11262, EC 3.2.1.1). Catalysed by maltose alpha-D-glucosyltransferase / alpha-amylase: treS.
* L-Homoserine <=> O-Succinyl-L-homoserine. Succinyl-CoA + L-Homoserine <=> CoA + O-Succinyl-L-homoserine (R01777, EC 2.3.1.46). Catalysed by homoserine O-acetyltransferase/O-succinyltransferase: MUY14_44650.
* O-Succinyl-L-homoserine <=> Succinate + L-Cystathionine. O-Succinyl-L-homoserine + L-Cysteine <=> L-Cystathionine + Succinate (R03260, EC 2.5.1.48). Catalysed by cystathionine gamma-synthase: MUY14_36345, MUY14_43695.
* Succinate <=> Succinyl-CoA. ATP + Succinate + CoA <=> ADP + Orthophosphate + Succinyl-CoA (R00405, EC 6.2.1.5). Catalysed by succinyl-CoA synthetase alpha subunit: sucD (MUY14_14185), sucD (MUY14_32805); succinyl-CoA synthetase beta subunit: sucC (MUY14_14180), sucC (MUY14_32810).
* Succinate <=> Fumarate. Quinone + Succinate <=> Hydroquinone + Fumarate (R02164, EC 1.3.5.1). Catalysed by succinate dehydrogenase flavoprotein subunit: MUY14_19435, MUY14_24680, sdhA (MUY14_32550); succinate dehydrogenase iron-sulfur subunit: MUY14_19430, MUY14_24675, MUY14_32555; succinate dehydrogenase cytochrome b subunit: MUY14_19440, sdhC (MUY14_32540); succinate dehydrogenase membrane anchor subunit: MUY14_32545.
* dTDP-3-amino-2,3,6-trideoxy-C-methyl-D-erythro-hexopyranos-4-ulose <=> dTDP-L-4-oxovancosamine (R06628, EC 5.1.3.-). Catalysed by 5-epimerase: MUY14_19250, MUY14_44490.
* dTDP-3-amino-2,3,6-trideoxy-4-keto-D-glucose <=> dTDP-3-amino-4-oxo-2,3,6-trideoxy-L-allose (R11138). Catalysed by 5-epimerase: MUY14_19250, MUY14_44490.
* Penicillin <=> Penicilloic acid. Penicillin + H2O <=> Penicilloic acid (R06363, EC 3.5.2.6). Catalysed by beta-lactamase class A: bla (MUY14_12045), MUY14_12055.
* Aminofructose 6-phosphate <=> Iminoerythrose 4-phosphate. Aminofructose 6-phosphate + D-Ribose 5-phosphate <=> Iminoerythrose 4-phosphate + Sedoheptulose 7-phosphate (R06590, EC 2.2.1.1). Catalysed by transketolase: tkt.
* AMP <=> ADP. ATP + AMP <=> 2 ADP (R00127, EC 2.7.4.3). Catalysed by adenylate kinase: MUY14_33290.
* IMP <=> 1-(5'-Phosphoribosyl)-5-formamido-4-imidazolecarboxamide. IMP + H2O <=> 1-(5'-Phosphoribosyl)-5-formamido-4-imidazolecarboxamide (R01127, EC 3.5.4.10). Catalysed by phosphoribosylaminoimidazolecarboxamide formyltransferase / IMP cyclohydrolase: purH (MUY14_32785).
* IMP <=> Xanthosine 5'-phosphate. IMP + NAD+ + H2O <=> Xanthosine 5'-phosphate + NADH + H+ (R01130, EC 1.1.1.205). Catalysed by IMP dehydrogenase: guaB (MUY14_09000), MUY14_32955, guaB (MUY14_32970).
* Xanthosine 5'-phosphate <=> Xanthine. Xanthosine 5'-phosphate + Diphosphate <=> Xanthine + 5-Phospho-alpha-D-ribose 1-diphosphate (R02142, EC 2.4.2.8). Catalysed by hypoxanthine phosphoribosyltransferase: hpt (MUY14_39895).
* Xanthosine 5'-phosphate <=> Xanthosine. Xanthosine 5'-phosphate + H2O <=> Xanthosine + Orthophosphate (R02719, EC 3.1.3.5). Catalysed by 5'-nucleotidase: MUY14_37600; 5'-nucleotidase: MUY14_41220.
* Xanthosine <=> Xanthine. Xanthosine + Orthophosphate <=> Xanthine + alpha-D-Ribose 1-phosphate (R02297, EC 2.4.2.1). Catalysed by purine-nucleoside phosphorylase: MUY14_32250.
* Sulfate <=> Adenylyl sulfate. ATP + Sulfate <=> Diphosphate + Adenylyl sulfate (R00529, EC 2.7.7.4). Catalysed by bifunctional enzyme CysN/CysC: cysC (MUY14_22030); sulfate adenylyltransferase subunit 1: MUY14_03640; sulfate adenylyltransferase subunit 2: cysD (MUY14_03645), cysD (MUY14_22025).
* L-Asparagine <=> L-Aspartate. ATP + L-Aspartate + L-Glutamine + H2O <=> AMP + Diphosphate + L-Asparagine + L-Glutamate (R00578, EC 6.3.5.4). Catalysed by asparagine synthase (glutamine-hydrolysing): asnB (MUY14_21085), asnB (MUY14_25505), asnB (MUY14_27025), asnB (MUY14_33820).
* Ethanol <=> Acetaldehyde. Ethanol + NADP+ <=> Acetaldehyde + NADPH + H+ (R00746, EC 1.1.1.2). Catalysed by alcohol dehydrogenase (NADP+): MUY14_34365.
* Ethanol <=> Acetaldehyde. Ethanol + NAD+ <=> Acetaldehyde + NADH + H+ (R00754, EC 1.1.1.1). Catalysed by alcohol dehydrogenase: MUY14_08810; alcohol dehydrogenase, propanol-preferring: MUY14_08290.
* 5-Phosphoribosylamine <=> 5-Phospho-alpha-D-ribose 1-diphosphate. 5-Phosphoribosylamine + Diphosphate + L-Glutamate <=> L-Glutamine + 5-Phospho-alpha-D-ribose 1-diphosphate + H2O (R01072, EC 2.4.2.14). Catalysed by amidophosphoribosyltransferase: purF (MUY14_38460).
* L-Leucine <=> 4-Methyl-2-oxopentanoate. L-Leucine + H2O + NAD+ <=> 4-Methyl-2-oxopentanoate + Ammonia + NADH + H+ (R01088, EC 1.4.1.9). Catalysed by leucine dehydrogenase: MUY14_01405.
* L-Leucine <=> 4-Methyl-2-oxopentanoate. L-Leucine + 2-Oxoglutarate <=> 4-Methyl-2-oxopentanoate + L-Glutamate (R01090, EC 2.6.1.42). Catalysed by branched-chain amino acid aminotransferase: MUY14_25565.
* Butanoyl-CoA <=> Crotonoyl-CoA. Butanoyl-CoA + FAD <=> FADH2 + Crotonoyl-CoA (R01175, EC 1.3.8.7). Catalysed by acyl-CoA dehydrogenase: MUY14_10535, MUY14_19835, MUY14_21825, MUY14_28810, MUY14_41755, MUY14_41940, MUY14_44755.
* beta-D-Glucose <=> beta-D-Glucose 6-phosphate. ATP + beta-D-Glucose <=> ADP + beta-D-Glucose 6-phosphate (R01600, EC 2.7.1.2). Catalysed by glucokinase: MUY14_01340, MUY14_24200.
* beta-D-Glucose <=> beta-D-Glucose 6-phosphate. Polyphosphate + beta-D-Glucose <=> Polyphosphate + beta-D-Glucose 6-phosphate (R02187, EC 2.7.1.63). Catalysed by polyphosphate glucokinase: MUY14_23365.
* alpha-D-Glucose <=> alpha-D-Glucose 6-phosphate. ATP + alpha-D-Glucose <=> ADP + alpha-D-Glucose 6-phosphate (R01786, EC 2.7.1.2). Catalysed by glucokinase: MUY14_01340, MUY14_24200.
* (S)-3-Hydroxybutanoyl-CoA <=> Acetoacetyl-CoA. (S)-3-Hydroxybutanoyl-CoA + NAD+ <=> Acetoacetyl-CoA + NADH + H+ (R01975, EC 1.1.1.35). Catalysed by 3-hydroxyacyl-CoA dehydrogenase / enoyl-CoA hydratase / 3-hydroxybutyryl-CoA epimerase: MUY14_44845.
* alpha-D-Glucose <=> alpha-D-Glucose 6-phosphate. Polyphosphate + alpha-D-Glucose <=> Polyphosphate + alpha-D-Glucose 6-phosphate (R02189, EC 2.7.1.63). Catalysed by polyphosphate glucokinase: MUY14_23365.
* Prunasin <=> Mandelonitrile. Prunasin + H2O <=> Mandelonitrile + D-Glucose (R02558, EC 3.2.1.21). Catalysed by beta-glucosidase: MUY14_15620, MUY14_16385, MUY14_20035, MUY14_27865, MUY14_30250, MUY14_40635, MUY14_46550; beta-glucosidase: MUY14_11585, MUY14_24235, MUY14_30240, MUY14_36230, MUY14_41935, MUY14_43575.
* Long-chain alcohol <=> Wax ester. Long-chain acyl-CoA + Long-chain alcohol <=> CoA + Wax ester (R13459, EC 2.3.1.75). Catalysed by wax synthase / diacylglycerol O-acyltransferase: MUY14_24895.
* Prunasin <=> Amygdalin. Prunasin + D-Glucose <=> Amygdalin + H2O (R02985, EC 3.2.1.21). Catalysed by beta-glucosidase: MUY14_15620, MUY14_16385, MUY14_20035, MUY14_27865, MUY14_30250, MUY14_40635, MUY14_46550; beta-glucosidase: MUY14_11585, MUY14_24235, MUY14_30240, MUY14_36230, MUY14_41935, MUY14_43575.
* (S)-3-Hydroxybutanoyl-CoA <=> Crotonoyl-CoA. (S)-3-Hydroxybutanoyl-CoA <=> Crotonoyl-CoA + H2O (R03026, EC 4.2.1.17). Catalysed by enoyl-CoA hydratase: MUY14_28445, MUY14_33870; 3-hydroxyacyl-CoA dehydrogenase / enoyl-CoA hydratase / 3-hydroxybutyryl-CoA epimerase: MUY14_44845.
* (S)-2-Methylbutanoyl-CoA <=> 2-Methylbut-2-enoyl-CoA. (S)-2-Methylbutanoyl-CoA + Acceptor <=> 2-Methylbut-2-enoyl-CoA + Reduced acceptor (R03172, EC 1.3.8.5, 1.3.8.7). Catalysed by acyl-CoA dehydrogenase: MUY14_10535, MUY14_19835, MUY14_21825, MUY14_28810, MUY14_41755, MUY14_41940, MUY14_44755; short-chain 2-methylacyl-CoA dehydrogenase: MUY14_44705.
* Links (S)-2-Methylbutanoyl-CoA and CoA. (S)-2-Methylbutanoyl-CoA + Enzyme N6-(dihydrolipoyl)lysine <=> CoA + [Dihydrolipoyllysine-residue (2-methylpropanoyl)transferase] S-(2-methylbutanoyl)dihydrolipoyllysine (R03174, EC 2.3.1.168). Catalysed by 2-oxoisovalerate dehydrogenase E2 component (dihydrolipoyl transacylase): MUY14_37455, MUY14_46570.
* 5-Phosphoribosylamine <=> 5'-Phosphoribosylglycinamide. ATP + 5-Phosphoribosylamine + Glycine <=> ADP + Orthophosphate + 5'-Phosphoribosylglycinamide (R04144, EC 6.3.4.13). Catalysed by phosphoribosylamine---glycine ligase: purD (MUY14_38160).
* 5'-Phosphoribosylglycinamide <=> 5'-Phosphoribosyl-N-formylglycinamide. 10-Formyltetrahydrofolate + 5'-Phosphoribosylglycinamide <=> Tetrahydrofolate + 5'-Phosphoribosyl-N-formylglycinamide (R04325, EC 2.1.2.2). Catalysed by phosphoribosylglycinamide formyltransferase 1: purN (MUY14_32790).
* 5'-Phosphoribosyl-N-formylglycinamide <=> 2-(Formamido)-N1-(5'-phosphoribosyl)acetamidine. ATP + 5'-Phosphoribosyl-N-formylglycinamide + L-Glutamine + H2O <=> ADP + Orthophosphate + 2-(Formamido)-N1-(5'-phosphoribosyl)acetamidine + L-Glutamate (R04463, EC 6.3.5.3). Catalysed by phosphoribosylformylglycinamidine synthase subunit PurS: purS (MUY14_38380); phosphoribosylformylglycinamidine synthase subunit PurQ / glutaminase: purQ; phosphoribosylformylglycinamidine synthase subunit PurL: purL (MUY14_38405).
* 2-(Formamido)-N1-(5'-phosphoribosyl)acetamidine <=> Aminoimidazole ribotide. ATP + 2-(Formamido)-N1-(5'-phosphoribosyl)acetamidine <=> ADP + Orthophosphate + Aminoimidazole ribotide (R04208, EC 6.3.3.1). Catalysed by phosphoribosylformylglycinamidine cyclo-ligase: purM (MUY14_38465).
* 5-Carboxyamino-1-(5-phospho-D-ribosyl)imidazole <=> 1-(5-Phospho-D-ribosyl)-5-amino-4-imidazolecarboxylate (R07405, EC 5.4.99.18). Catalysed by 5-(carboxyamino)imidazole ribonucleotide mutase: purE (MUY14_31840).
* 1-(5'-Phosphoribosyl)-5-amino-4-(N-succinocarboxamide)-imidazole <=> 1-(5'-Phosphoribosyl)-5-amino-4-imidazolecarboxamide. 1-(5'-Phosphoribosyl)-5-amino-4-(N-succinocarboxamide)-imidazole <=> Fumarate + 1-(5'-Phosphoribosyl)-5-amino-4-imidazolecarboxamide (R04559, EC 4.3.2.2). Catalysed by adenylosuccinate lyase: purB (MUY14_38295).
* 1-(5'-Phosphoribosyl)-5-amino-4-imidazolecarboxamide <=> 1-(5'-Phosphoribosyl)-5-formamido-4-imidazolecarboxamide. 10-Formyltetrahydrofolate + 1-(5'-Phosphoribosyl)-5-amino-4-imidazolecarboxamide <=> Tetrahydrofolate + 1-(5'-Phosphoribosyl)-5-formamido-4-imidazolecarboxamide (R04560, EC 2.1.2.3). Catalysed by phosphoribosylaminoimidazolecarboxamide formyltransferase / IMP cyclohydrolase: purH.
* (2S,3S)-3-Hydroxy-2-methylbutanoyl-CoA <=> 2-Methylacetoacetyl-CoA. (2S,3S)-3-Hydroxy-2-methylbutanoyl-CoA + NAD+ <=> 2-Methylacetoacetyl-CoA + NADH + H+ (R04203, EC 1.1.1.35). Catalysed by 3-hydroxyacyl-CoA dehydrogenase / enoyl-CoA hydratase / 3-hydroxybutyryl-CoA epimerase: MUY14_44845.
* (2S,3S)-3-Hydroxy-2-methylbutanoyl-CoA <=> 2-Methylbut-2-enoyl-CoA. (2S,3S)-3-Hydroxy-2-methylbutanoyl-CoA <=> 2-Methylbut-2-enoyl-CoA + H2O (R04204, EC 4.2.1.17). Catalysed by enoyl-CoA hydratase: MUY14_28445, MUY14_33870; 3-hydroxyacyl-CoA dehydrogenase / enoyl-CoA hydratase / 3-hydroxybutyryl-CoA epimerase: MUY14_44845.
* 2-Octaprenyl-6-methoxy-1,4-benzoquinone <=> 2-Octaprenyl-3-methyl-6-methoxy-1,4-benzoquinone. 2-Octaprenyl-6-methoxy-1,4-benzoquinone + S-Adenosyl-L-methionine <=> 2-Octaprenyl-3-methyl-6-methoxy-1,4-benzoquinone + S-Adenosyl-L-homocysteine (R04990). Catalysed by demethylmenaquinone methyltransferase / 2-methoxy-6-polyprenyl-1,4-benzoquinol methylase: MUY14_34000.
* Butanoyl-CoA <=> Crotonoyl-CoA. Butanoyl-CoA + NADP+ <=> Crotonoyl-CoA + NADPH + H+ (R09738, EC 1.3.1.86). Catalysed by crotonyl-CoA reductase: ccrA (MUY14_28655).
* dTDP-6-deoxy-beta-L-talose <=> dTDP-L-rhamnose (R10279, EC 5.1.3.25). Catalysed by dTDP-L-rhamnose 4-epimerase: MUY14_42260.
* Very-long-chain acyl-CoA <=> Very-long-chain alpha-carboxyacyl-CoA. ATP + Very-long-chain acyl-CoA + HCO3- <=> ADP + Orthophosphate + Very-long-chain alpha-carboxyacyl-CoA (R13256, EC 6.4.1.-). Catalysed by acetyl-CoA/propionyl-CoA/long-chain acyl-CoA carboxylase, biotin carboxylase, biotin carboxyl carrier protein: MUY14_32130; propionyl-CoA/long-chain acyl-CoA carboxylase carboxyl transferase subunit: MUY14_32075; acyl-CoA carboxylase epsilon subunit: MUY14_32080.
* dTDP-4-amino-2,4-dideoxy-beta-L-xylose <=> dTDP-4-methylamino-2,4-dideoxy-beta-L-xylose. S-Adenosyl-L-methionine + dTDP-4-amino-2,4-dideoxy-beta-L-xylose <=> S-Adenosyl-L-homocysteine + dTDP-4-methylamino-2,4-dideoxy-beta-L-xylose (R11476, EC 2.1.1.-). Catalysed by dTDP-4-amino-2,4-dideoxy-beta-L-xylose N-methyltransferase: MUY14_19260.
* Links Very-long-chain acyl-[acyl-carrier protein] and Very-long-chain trans-2-enoyl-[acyl-carrier protein]. Very-long-chain acyl-[acyl-carrier protein] + NAD+ <=> Very-long-chain trans-2-enoyl-[acyl-carrier protein] + NADH + H+ (R13265, EC 1.3.1.118). Catalysed by meromycolic acid enoyl-[acyl-carrier protein] reductase: fabI.
* UDP-glucose <=> D-Glucose 1-phosphate. UTP + D-Glucose 1-phosphate <=> Diphosphate + UDP-glucose (R00289, EC 2.7.7.9). Catalysed by UTP--glucose-1-phosphate uridylyltransferase: MUY14_42295.
* D-Fructose <=> D-Fructose 6-phosphate. ATP + D-Fructose <=> ADP + D-Fructose 6-phosphate (R00760, EC 2.7.1.4). Catalysed by fructokinase: MUY14_41630.
* Sucrose <=> D-Fructose. Sucrose + H2O <=> D-Fructose + D-Glucose (R00801, EC 3.2.1.20). Catalysed by alpha-glucosidase: MUY14_02620.
* Links UDP-glucose and UDP-6-sulfoquinovose. UDP-glucose + Sulfite <=> UDP-6-sulfoquinovose + H2O (R05775, EC 3.13.1.1). Catalysed by UDP-sulfoquinovose synthase: MUY14_12705.
* (S)-3-Methyl-2-oxopentanoic acid + Enzyme N6-(lipoyl)lysine <=> [Dihydrolipoyllysine-residue (2-methylpropanoyl)transferase] S-(2-methylbutanoyl)dihydrolipoyllysine + CO2 (R04225, EC 1.2.4.4). Catalysed by 2-oxoisovalerate dehydrogenase E1 component subunit alpha: pdhA (MUY14_37465), pdhA (MUY14_46560); 2-oxoisovalerate dehydrogenase E1 component subunit beta: MUY14_37460, MUY14_46565.
* Enzyme N6-(dihydrolipoyl)lysine + NAD+ <=> Enzyme N6-(lipoyl)lysine + NADH + H+ (R07618, EC 1.8.1.4). Catalysed by dihydrolipoyl dehydrogenase: lpdA.
* Long-chain acyl-[acyl-carrier protein] + NAD+ <=> Long-chain trans-2-enoyl-[acyl-carrier protein] + NADH + H+ (R13261, EC 1.3.1.118). Catalysed by meromycolic acid enoyl-[acyl-carrier protein] reductase: fabI.

Other genes on the map
* MUY14_02180: DUF1702 family protein [K21160]
* MUY14_02185: DUF1702 family protein [K21161]
* MUY14_02220: TIGR03084 family metal-binding protein [K21167]

Modules complete in this genome
* Valine/isoleucine biosynthesis, pyruvate => valine / 2-oxobutanoate => isoleucine (M00019)
* C10-C20 isoprenoid biosynthesis, bacteria (M00364)
* C10-C20 isoprenoid biosynthesis, archaea (M00365)
* Histidine biosynthesis, PRPP => histidine (M00026)
* Glyoxylate cycle (M00012)
* Pantothenate biosynthesis, valine/L-aspartate => pantothenate (M00119)
* Threonine biosynthesis, aspartate => homoserine => threonine (M00018)
* Heme biosynthesis, plants and bacteria, glutamate => heme (M00121)
* C5 isoprenoid biosynthesis, non-mevalonate pathway (M00096)
* Leucine biosynthesis, 2-oxoisovalerate => 2-oxoisocaproate (M00432)
* 9-membered enediyne core biosynthesis, malonyl-CoA => 3-hydroxyhexadeca-4,6,8,10,12,14-hexaenoyl-ACP => 9-membered enediyne core (M00824)
* dTDP-L-Rha biosynthesis, Glc-1P => dTDP-L-Rha (M00793)
* Ornithine-ammonia cycle (M00978)

Related pathways
* Glycolysis / Gluconeogenesis; Citrate cycle (TCA cycle); Pentose phosphate pathway; Ascorbate and aldarate metabolism; Ubiquinone and other terpenoid-quinone biosynthesis; Arginine biosynthesis; Purine metabolism; Alanine, aspartate and glutamate metabolism; Tetracycline biosynthesis; Glycine, serine and threonine metabolism; Monobactam biosynthesis; Cysteine and methionine metabolism; Valine, leucine and isoleucine degradation; Valine, leucine and isoleucine biosynthesis; Lysine biosynthesis; Penicillin and cephalosporin biosynthesis; Carbapenem biosynthesis; Histidine metabolism; Tryptophan metabolism; Phenylalanine, tyrosine and tryptophan biosynthesis; Novobiocin biosynthesis; Cyanoamino acid metabolism; Starch and sucrose metabolism; Streptomycin biosynthesis; Polyketide sugar unit biosynthesis; Acarbose and validamycin biosynthesis; Glycerophospholipid metabolism; alpha-Linolenic acid metabolism; Glyoxylate and dicarboxylate metabolism; Butanoate metabolism; Riboflavin metabolism; Pantothenate and CoA biosynthesis; Porphyrin metabolism; Terpenoid backbone biosynthesis; Carotenoid biosynthesis; Sesquiterpenoid and triterpenoid biosynthesis; Biosynthesis of various antibiotics; Biosynthesis of various plant secondary metabolites; Biosynthesis of ansamycins; Type I polyketide structures; Biosynthesis of vancomycin group antibiotics; Biosynthesis of type II polyketide backbone; Biosynthesis of type II polyketide products; Biosynthesis of enediyne antibiotics
